Organism: Homo sapiens

## Associated metabolites
PA(20:4(5Z,8Z,11Z,14Z)-OH(17)/18:3(9Z,12Z,15Z)); PA(20:4(5Z,8Z,11Z,14Z)-OH(17)/18:4(6Z,9Z,12Z,15Z)); PA(20:4(5Z,8Z,11Z,14Z)-OH(17)/19:0); PA(20:4(5Z,8Z,11Z,14Z)-OH(17)/19:2(10Z,13Z)); PA(20:4(5Z,8Z,11Z,14Z)-OH(17)/20:0); PA(20:4(5Z,8Z,11Z,14Z)-OH(17)/20:1(11Z)); PA(20:4(5Z,8Z,11Z,14Z)-OH(17)/20:2(11Z,14Z)); PA(20:4(5Z,8Z,11Z,14Z)-OH(17)/20:3(5Z,8Z,11Z)); PA(20:4(5Z,8Z,11Z,14Z)-OH(17)/20:3(8Z,11Z,14Z)); PA(20:4(5Z,8Z,11Z,14Z)-OH(17)/20:4(5Z,8Z,11Z,14Z)); PA(20:4(5Z,8Z,11Z,14Z)-OH(17)/20:4(8Z,11Z,14Z,17Z)); PA(20:4(5Z,8Z,11Z,14Z)-OH(17)/20:5(5Z,8Z,11Z,14Z,17Z)); PA(20:4(5Z,8Z,11Z,14Z)-OH(17)/21:0); PA(20:4(5Z,8Z,11Z,14Z)-OH(17)/22:0); PA(20:4(5Z,8Z,11Z,14Z)-OH(17)/22:1(13Z)); PA(20:4(5Z,8Z,11Z,14Z)-OH(17)/22:2(13Z,16Z)); PA(20:4(5Z,8Z,11Z,14Z)-OH(17)/22:4(7Z,10Z,13Z,16Z)); PA(20:4(5Z,8Z,11Z,14Z)-OH(17)/22:5(4Z,7Z,10Z,13Z,16Z)); PA(20:4(5Z,8Z,11Z,14Z)-OH(17)/22:5(7Z,10Z,13Z,16Z,19Z)); PA(20:4(5Z,8Z,11Z,14Z)-OH(17)/22:6(4Z,7Z,10Z,13Z,16Z,19Z)); PA(20:4(5Z,8Z,11Z,14Z)-OH(17)/24:0); PA(20:4(5Z,8Z,11Z,14Z)-OH(17)/24:1(15Z)); PA(20:4(5Z,8Z,11Z,14Z)-OH(17)/2:0); PA(20:4(5Z,8Z,11Z,14Z)-OH(17)/8:0); PA(20:4(5Z,8Z,11Z,14Z)-OH(17)/a-13:0); PA(20:4(5Z,8Z,11Z,14Z)-OH(17)/a-15:0); PA(20:4(5Z,8Z,11Z,14Z)-OH(17)/a-17:0); PA(20:4(5Z,8Z,11Z,14Z)-OH(17)/a-21:0); PA(20:4(5Z,8Z,11Z,14Z)-OH(17)/a-25:0); PA(20:4(5Z,8Z,11Z,14Z)-OH(17)/i-12:0); PA(20:4(5Z,8Z,11Z,14Z)-OH(17)/i-13:0); PA(20:4(5Z,8Z,11Z,14Z)-OH(17)/i-14:0); PA(20:4(5Z,8Z,11Z,14Z)-OH(17)/i-15:0); PA(20:4(5Z,8Z,11Z,14Z)-OH(17)/i-16:0); PA(20:4(5Z,8Z,11Z,14Z)-OH(17)/i-17:0); PA(20:4(5Z,8Z,11Z,14Z)-OH(17)/i-18:0); PA(20:4(5Z,8Z,11Z,14Z)-OH(17)/i-19:0); PA(20:4(5Z,8Z,11Z,14Z)-OH(17)/i-20:0); PA(20:4(5Z,8Z,11Z,14Z)-OH(17)/i-21:0); PA(20:4(5Z,8Z,11Z,14Z)-OH(17)/i-22:0); PA(20:4(5Z,8Z,11Z,14Z)-OH(17)/i-24:0); PA(20:4(5Z,8Z,11Z,14Z)-OH(17)/P-16:0); PA(20:4(5Z,8Z,11Z,14Z)-OH(18R)/10:0); PA(20:4(5Z,8Z,11Z,14Z)-OH(18R)/12:0); PA(20:4(5Z,8Z,11Z,14Z)-OH(18R)/13:0); PA(20:4(5Z,8Z,11Z,14Z)-OH(18R)/14:0); PA(20:4(5Z,8Z,11Z,14Z)-OH(18R)/14:1(9Z)); PA(20:4(5Z,8Z,11Z,14Z)-OH(18R)/15:0); PA(20:4(5Z,8Z,11Z,14Z)-OH(18R)/16:0); PA(20:4(5Z,8Z,11Z,14Z)-OH(18R)/16:1(9Z)); PA(20:4(5Z,8Z,11Z,14Z)-OH(18R)/17:0); PA(20:4(5Z,8Z,11Z,14Z)-OH(18R)/18:0); PA(20:4(5Z,8Z,11Z,14Z)-OH(18R)/18:1(11Z)); PA(20:4(5Z,8Z,11Z,14Z)-OH(18R)/18:1(9Z)); PA(20:4(5Z,8Z,11Z,14Z)-OH(18R)/18:2(9Z,11Z)); PA(20:4(5Z,8Z,11Z,14Z)-OH(18R)/18:2(9Z,12Z)); PA(20:4(5Z,8Z,11Z,14Z)-OH(18R)/18:3(6Z,9Z,12Z)); PA(20:4(5Z,8Z,11Z,14Z)-OH(18R)/18:3(9Z,12Z,15Z)); PA(20:4(5Z,8Z,11Z,14Z)-OH(18R)/18:4(6Z,9Z,12Z,15Z)); PA(20:4(5Z,8Z,11Z,14Z)-OH(18R)/19:0); PA(20:4(5Z,8Z,11Z,14Z)-OH(18R)/19:2(10Z,13Z)); PA(20:4(5Z,8Z,11Z,14Z)-OH(18R)/20:0); PA(20:4(5Z,8Z,11Z,14Z)-OH(18R)/20:1(11Z)); PA(20:4(5Z,8Z,11Z,14Z)-OH(18R)/20:2(11Z,14Z)); PA(20:4(5Z,8Z,11Z,14Z)-OH(18R)/20:3(5Z,8Z,11Z)); PA(20:4(5Z,8Z,11Z,14Z)-OH(18R)/20:3(8Z,11Z,14Z)); PA(20:4(5Z,8Z,11Z,14Z)-OH(18R)/20:4(5Z,8Z,11Z,14Z)); PA(20:4(5Z,8Z,11Z,14Z)-OH(18R)/20:4(8Z,11Z,14Z,17Z)); PA(20:4(5Z,8Z,11Z,14Z)-OH(18R)/20:5(5Z,8Z,11Z,14Z,17Z)); PA(20:4(5Z,8Z,11Z,14Z)-OH(18R)/21:0); PA(20:4(5Z,8Z,11Z,14Z)-OH(18R)/22:0); PA(20:4(5Z,8Z,11Z,14Z)-OH(18R)/22:1(13Z)); PA(20:4(5Z,8Z,11Z,14Z)-OH(18R)/22:2(13Z,16Z)); PA(20:4(5Z,8Z,11Z,14Z)-OH(18R)/22:4(7Z,10Z,13Z,16Z)); PA(20:4(5Z,8Z,11Z,14Z)-OH(18R)/22:5(4Z,7Z,10Z,13Z,16Z)); PA(20:4(5Z,8Z,11Z,14Z)-OH(18R)/22:5(7Z,10Z,13Z,16Z,19Z)); PA(20:4(5Z,8Z,11Z,14Z)-OH(18R)/22:6(4Z,7Z,10Z,13Z,16Z,19Z)); PA(20:4(5Z,8Z,11Z,14Z)-OH(18R)/24:0); PA(20:4(5Z,8Z,11Z,14Z)-OH(18R)/24:1(15Z)); PA(20:4(5Z,8Z,11Z,14Z)-OH(18R)/2:0); PA(20:4(5Z,8Z,11Z,14Z)-OH(18R)/8:0); PA(20:4(5Z,8Z,11Z,14Z)-OH(18R)/a-13:0); PA(20:4(5Z,8Z,11Z,14Z)-OH(18R)/a-15:0); PA(20:4(5Z,8Z,11Z,14Z)-OH(18R)/a-17:0); PA(20:4(5Z,8Z,11Z,14Z)-OH(18R)/a-21:0); PA(20:4(5Z,8Z,11Z,14Z)-OH(18R)/a-25:0); PA(20:4(5Z,8Z,11Z,14Z)-OH(18R)/i-12:0); PA(20:4(5Z,8Z,11Z,14Z)-OH(18R)/i-13:0); PA(20:4(5Z,8Z,11Z,14Z)-OH(18R)/i-14:0); PA(20:4(5Z,8Z,11Z,14Z)-OH(18R)/i-15:0); PA(20:4(5Z,8Z,11Z,14Z)-OH(18R)/i-16:0); PA(20:4(5Z,8Z,11Z,14Z)-OH(18R)/i-17:0); PA(20:4(5Z,8Z,11Z,14Z)-OH(18R)/i-18:0); PA(20:4(5Z,8Z,11Z,14Z)-OH(18R)/i-19:0); PA(20:4(5Z,8Z,11Z,14Z)-OH(18R)/i-20:0); PA(20:4(5Z,8Z,11Z,14Z)-OH(18R)/i-21:0); PA(20:4(5Z,8Z,11Z,14Z)-OH(18R)/i-22:0); PA(20:4(5Z,8Z,11Z,14Z)-OH(18R)/i-24:0); PA(20:4(5Z,8Z,11Z,14Z)-OH(18R)/P-16:0); PA(20:4(5Z,8Z,11Z,14Z)-OH(19S)/10:0); PA(20:4(5Z,8Z,11Z,14Z)-OH(19S)/12:0); PA(20:4(5Z,8Z,11Z,14Z)-OH(19S)/13:0); PA(20:4(5Z,8Z,11Z,14Z)-OH(19S)/14:0); PA(20:4(5Z,8Z,11Z,14Z)-OH(19S)/14:1(9Z)); PA(20:4(5Z,8Z,11Z,14Z)-OH(19S)/15:0); PA(20:4(5Z,8Z,11Z,14Z)-OH(19S)/16:0); PA(20:4(5Z,8Z,11Z,14Z)-OH(19S)/16:1(9Z)); PA(20:4(5Z,8Z,11Z,14Z)-OH(19S)/17:0); PA(20:4(5Z,8Z,11Z,14Z)-OH(19S)/18:0); PA(20:4(5Z,8Z,11Z,14Z)-OH(19S)/18:1(11Z)); PA(20:4(5Z,8Z,11Z,14Z)-OH(19S)/18:1(9Z)); PA(20:4(5Z,8Z,11Z,14Z)-OH(19S)/18:2(9Z,11Z)); PA(20:4(5Z,8Z,11Z,14Z)-OH(19S)/18:2(9Z,12Z)); PA(20:4(5Z,8Z,11Z,14Z)-OH(19S)/18:3(6Z,9Z,12Z)); PA(20:4(5Z,8Z,11Z,14Z)-OH(19S)/18:3(9Z,12Z,15Z)); PA(20:4(5Z,8Z,11Z,14Z)-OH(19S)/18:4(6Z,9Z,12Z,15Z)); PA(20:4(5Z,8Z,11Z,14Z)-OH(19S)/19:0); PA(20:4(5Z,8Z,11Z,14Z)-OH(19S)/19:2(10Z,13Z)); PA(20:4(5Z,8Z,11Z,14Z)-OH(19S)/20:0); PA(20:4(5Z,8Z,11Z,14Z)-OH(19S)/20:1(11Z)); PA(20:4(5Z,8Z,11Z,14Z)-OH(19S)/20:2(11Z,14Z)); PA(20:4(5Z,8Z,11Z,14Z)-OH(19S)/20:3(5Z,8Z,11Z)); PA(20:4(5Z,8Z,11Z,14Z)-OH(19S)/20:3(8Z,11Z,14Z)); PA(20:4(5Z,8Z,11Z,14Z)-OH(19S)/20:4(5Z,8Z,11Z,14Z)); PA(20:4(5Z,8Z,11Z,14Z)-OH(19S)/20:4(8Z,11Z,14Z,17Z)); PA(20:4(5Z,8Z,11Z,14Z)-OH(19S)/20:5(5Z,8Z,11Z,14Z,17Z)); PA(20:4(5Z,8Z,11Z,14Z)-OH(19S)/21:0); PA(20:4(5Z,8Z,11Z,14Z)-OH(19S)/22:0); PA(20:4(5Z,8Z,11Z,14Z)-OH(19S)/22:1(13Z)); PA(20:4(5Z,8Z,11Z,14Z)-OH(19S)/22:2(13Z,16Z)); PA(20:4(5Z,8Z,11Z,14Z)-OH(19S)/22:4(7Z,10Z,13Z,16Z)); PA(20:4(5Z,8Z,11Z,14Z)-OH(19S)/22:5(4Z,7Z,10Z,13Z,16Z)); PA(20:4(5Z,8Z,11Z,14Z)-OH(19S)/22:5(7Z,10Z,13Z,16Z,19Z)); PA(20:4(5Z,8Z,11Z,14Z)-OH(19S)/22:6(4Z,7Z,10Z,13Z,16Z,19Z)); PA(20:4(5Z,8Z,11Z,14Z)-OH(19S)/24:0); PA(20:4(5Z,8Z,11Z,14Z)-OH(19S)/24:1(15Z)); PA(20:4(5Z,8Z,11Z,14Z)-OH(19S)/2:0); PA(20:4(5Z,8Z,11Z,14Z)-OH(19S)/8:0); PA(20:4(5Z,8Z,11Z,14Z)-OH(19S)/a-13:0); PA(20:4(5Z,8Z,11Z,14Z)-OH(19S)/a-15:0); PA(20:4(5Z,8Z,11Z,14Z)-OH(19S)/a-17:0); PA(20:4(5Z,8Z,11Z,14Z)-OH(19S)/a-21:0); PA(20:4(5Z,8Z,11Z,14Z)-OH(19S)/a-25:0); PA(20:4(5Z,8Z,11Z,14Z)-OH(19S)/i-12:0); PA(20:4(5Z,8Z,11Z,14Z)-OH(19S)/i-13:0); PA(20:4(5Z,8Z,11Z,14Z)-OH(19S)/i-14:0); PA(20:4(5Z,8Z,11Z,14Z)-OH(19S)/i-15:0); PA(20:4(5Z,8Z,11Z,14Z)-OH(19S)/i-16:0); PA(20:4(5Z,8Z,11Z,14Z)-OH(19S)/i-17:0); PA(20:4(5Z,8Z,11Z,14Z)-OH(19S)/i-18:0); PA(20:4(5Z,8Z,11Z,14Z)-OH(19S)/i-19:0); PA(20:4(5Z,8Z,11Z,14Z)-OH(19S)/i-20:0); PA(20:4(5Z,8Z,11Z,14Z)-OH(19S)/i-21:0); PA(20:4(5Z,8Z,11Z,14Z)-OH(19S)/i-22:0); PA(20:4(5Z,8Z,11Z,14Z)-OH(19S)/i-24:0); PA(20:4(5Z,8Z,11Z,14Z)-OH(19S)/P-16:0); PA(20:4(5Z,8Z,11Z,14Z)-OH(20)/10:0); PA(20:4(5Z,8Z,11Z,14Z)-OH(20)/12:0); PA(20:4(5Z,8Z,11Z,14Z)-OH(20)/13:0); PA(20:4(5Z,8Z,11Z,14Z)-OH(20)/14:0); PA(20:4(5Z,8Z,11Z,14Z)-OH(20)/14:1(9Z)); PA(20:4(5Z,8Z,11Z,14Z)-OH(20)/15:0); PA(20:4(5Z,8Z,11Z,14Z)-OH(20)/16:0); PA(20:4(5Z,8Z,11Z,14Z)-OH(20)/16:1(9Z)); PA(20:4(5Z,8Z,11Z,14Z)-OH(20)/17:0); PA(20:4(5Z,8Z,11Z,14Z)-OH(20)/18:0); PA(20:4(5Z,8Z,11Z,14Z)-OH(20)/18:1(11Z)); PA(20:4(5Z,8Z,11Z,14Z)-OH(20)/18:1(9Z)); PA(20:4(5Z,8Z,11Z,14Z)-OH(20)/18:2(9Z,11Z)); PA(20:4(5Z,8Z,11Z,14Z)-OH(20)/18:2(9Z,12Z)); PA(20:4(5Z,8Z,11Z,14Z)-OH(20)/18:3(6Z,9Z,12Z)); PA(20:4(5Z,8Z,11Z,14Z)-OH(20)/18:3(9Z,12Z,15Z)); PA(20:4(5Z,8Z,11Z,14Z)-OH(20)/18:4(6Z,9Z,12Z,15Z)); PA(20:4(5Z,8Z,11Z,14Z)-OH(20)/19:0); PA(20:4(5Z,8Z,11Z,14Z)-OH(20)/19:2(10Z,13Z)); PA(20:4(5Z,8Z,11Z,14Z)-OH(20)/20:0); PA(20:4(5Z,8Z,11Z,14Z)-OH(20)/20:1(11Z)); PA(20:4(5Z,8Z,11Z,14Z)-OH(20)/20:2(11Z,14Z)); PA(20:4(5Z,8Z,11Z,14Z)-OH(20)/20:3(5Z,8Z,11Z)); PA(20:4(5Z,8Z,11Z,14Z)-OH(20)/20:3(8Z,11Z,14Z)); PA(20:4(5Z,8Z,11Z,14Z)-OH(20)/20:4(5Z,8Z,11Z,14Z)); PA(20:4(5Z,8Z,11Z,14Z)-OH(20)/20:4(8Z,11Z,14Z,17Z)); PA(20:4(5Z,8Z,11Z,14Z)-OH(20)/20:5(5Z,8Z,11Z,14Z,17Z)); PA(20:4(5Z,8Z,11Z,14Z)-OH(20)/21:0); PA(20:4(5Z,8Z,11Z,14Z)-OH(20)/22:0); PA(20:4(5Z,8Z,11Z,14Z)-OH(20)/22:1(13Z)); PA(20:4(5Z,8Z,11Z,14Z)-OH(20)/22:2(13Z,16Z)); PA(20:4(5Z,8Z,11Z,14Z)-OH(20)/22:4(7Z,10Z,13Z,16Z)); PA(20:4(5Z,8Z,11Z,14Z)-OH(20)/22:5(4Z,7Z,10Z,13Z,16Z)); PA(20:4(5Z,8Z,11Z,14Z)-OH(20)/22:5(7Z,10Z,13Z,16Z,19Z)); PA(20:4(5Z,8Z,11Z,14Z)-OH(20)/22:6(4Z,7Z,10Z,13Z,16Z,19Z)); PA(20:4(5Z,8Z,11Z,14Z)-OH(20)/24:0); PA(20:4(5Z,8Z,11Z,14Z)-OH(20)/24:1(15Z)); PA(20:4(5Z,8Z,11Z,14Z)-OH(20)/2:0); PA(20:4(5Z,8Z,11Z,14Z)-OH(20)/8:0); PA(20:4(5Z,8Z,11Z,14Z)-OH(20)/a-13:0); PA(20:4(5Z,8Z,11Z,14Z)-OH(20)/a-15:0); PA(20:4(5Z,8Z,11Z,14Z)-OH(20)/a-17:0); PA(20:4(5Z,8Z,11Z,14Z)-OH(20)/a-21:0); PA(20:4(5Z,8Z,11Z,14Z)-OH(20)/a-25:0); PA(20:4(5Z,8Z,11Z,14Z)-OH(20)/i-12:0); PA(20:4(5Z,8Z,11Z,14Z)-OH(20)/i-13:0); PA(20:4(5Z,8Z,11Z,14Z)-OH(20)/i-14:0); PA(20:4(5Z,8Z,11Z,14Z)-OH(20)/i-15:0); PA(20:4(5Z,8Z,11Z,14Z)-OH(20)/i-16:0); PA(20:4(5Z,8Z,11Z,14Z)-OH(20)/i-17:0); PA(20:4(5Z,8Z,11Z,14Z)-OH(20)/i-18:0); PA(20:4(5Z,8Z,11Z,14Z)-OH(20)/i-19:0); PA(20:4(5Z,8Z,11Z,14Z)-OH(20)/i-20:0); PA(20:4(5Z,8Z,11Z,14Z)-OH(20)/i-21:0); PA(20:4(5Z,8Z,11Z,14Z)-OH(20)/i-22:0); PA(20:4(5Z,8Z,11Z,14Z)-OH(20)/i-24:0); PA(20:4(5Z,8Z,11Z,14Z)-OH(20)/P-16:0); PA(20:4(5Z,8Z,11Z,14Z)/14:0); PA(20:4(5Z,8Z,11Z,14Z)/14:1(9Z)); PA(20:4(5Z,8Z,11Z,14Z)/15:0); PA(20:4(5Z,8Z,11Z,14Z)/16:0); PA(20:4(5Z,8Z,11Z,14Z)/16:1(9Z)); PA(20:4(5Z,8Z,11Z,14Z)/18:0); PA(20:4(5Z,8Z,11Z,14Z)/18:1(11Z)); PA(20:4(5Z,8Z,11Z,14Z)/18:1(12Z)-2OH(9,10)); PA(20:4(5Z,8Z,11Z,14Z)/18:1(12Z)-O(9S,10R)); PA(20:4(5Z,8Z,11Z,14Z)/18:1(9Z)); PA(20:4(5Z,8Z,11Z,14Z)/18:1(9Z)-O(12,13)); PA(20:4(5Z,8Z,11Z,14Z)/18:2(10E,12Z)+=O(9)); PA(20:4(5Z,8Z,11Z,14Z)/18:2(9Z,11E)+=O(13)); PA(20:4(5Z,8Z,11Z,14Z)/18:2(9Z,12Z)); PA(20:4(5Z,8Z,11Z,14Z)/18:3(10,12,15)-OH(9)); PA(20:4(5Z,8Z,11Z,14Z)/18:3(6Z,9Z,12Z)); PA(20:4(5Z,8Z,11Z,14Z)/18:3(9,11,15)-OH(13)); PA(20:4(5Z,8Z,11Z,14Z)/18:3(9Z,12Z,15Z)); PA(20:4(5Z,8Z,11Z,14Z)/18:4(6Z,9Z,12Z,15Z)); PA(20:4(5Z,8Z,11Z,14Z)/20:0); PA(20:4(5Z,8Z,11Z,14Z)/20:1(11Z)); PA(20:4(5Z,8Z,11Z,14Z)/20:2(11Z,14Z)); PA(20:4(5Z,8Z,11Z,14Z)/20:3(5Z,11Z,14Z)-O(8,9)); PA(20:4(5Z,8Z,11Z,14Z)/20:3(5Z,8Z,11Z)); PA(20:4(5Z,8Z,11Z,14Z)/20:3(5Z,8Z,11Z)-O(14R,15S)); PA(20:4(5Z,8Z,11Z,14Z)/20:3(5Z,8Z,14Z)-O(11S,12R)); PA(20:4(5Z,8Z,11Z,14Z)/20:3(6,8,11)-OH(5)); PA(20:4(5Z,8Z,11Z,14Z)/20:3(8Z,11Z,14Z)); PA(20:4(5Z,8Z,11Z,14Z)/20:3(8Z,11Z,14Z)-2OH(5,6)); PA(20:4(5Z,8Z,11Z,14Z)/20:3(8Z,11Z,14Z)-O(5,6)); PA(20:4(5Z,8Z,11Z,14Z)/20:4(5E,8Z,12Z,14Z)-OH(11R)); PA(20:4(5Z,8Z,11Z,14Z)/20:4(5Z,7E,11Z,14Z)-OH(9)); PA(20:4(5Z,8Z,11Z,14Z)/20:4(5Z,8Z,10E,14Z)-OH(12S)); PA(20:4(5Z,8Z,11Z,14Z)/20:4(5Z,8Z,11Z,13E)+=O(15)); PA(20:4(5Z,8Z,11Z,14Z)/20:4(5Z,8Z,11Z,13E)-OH(15S)); PA(20:4(5Z,8Z,11Z,14Z)/20:4(5Z,8Z,11Z,14Z)); PA(20:4(5Z,8Z,11Z,14Z)/20:4(5Z,8Z,11Z,14Z)-OH(16R)); PA(20:4(5Z,8Z,11Z,14Z)/20:4(5Z,8Z,11Z,14Z)-OH(17)); PA(20:4(5Z,8Z,11Z,14Z)/20:4(5Z,8Z,11Z,14Z)-OH(18R)); PA(20:4(5Z,8Z,11Z,14Z)/20:4(5Z,8Z,11Z,14Z)-OH(19S)); PA(20:4(5Z,8Z,11Z,14Z)/20:4(5Z,8Z,11Z,14Z)-OH(20)); PA(20:4(5Z,8Z,11Z,14Z)/20:4(6E,8Z,11Z,13E)-2OH(5S,15S)); PA(20:4(5Z,8Z,11Z,14Z)/20:4(6E,8Z,11Z,14Z)+=O(5)); PA(20:4(5Z,8Z,11Z,14Z)/20:4(6E,8Z,11Z,14Z)-OH(5S)); PA(20:4(5Z,8Z,11Z,14Z)/20:4(6Z,8E,10E,14Z)-2OH(5S,12R)); PA(20:4(5Z,8Z,11Z,14Z)/20:4(7E,9E,11Z,13E)-3OH(5S,6R,15S)); PA(20:4(5Z,8Z,11Z,14Z)/20:4(8Z,11Z,14Z,17Z)); PA(20:4(5Z,8Z,11Z,14Z)/20:4(8Z,11Z,14Z,17Z)-2OH(5S,6R)); PA(20:4(5Z,8Z,11Z,14Z)/20:5(5Z,8Z,10E,14Z,17Z)-OH(12)); PA(20:4(5Z,8Z,11Z,14Z)/20:5(5Z,8Z,11Z,14Z,16E)-OH(18)); PA(20:4(5Z,8Z,11Z,14Z)/20:5(5Z,8Z,11Z,14Z,16E)-OH(18R)); PA(20:4(5Z,8Z,11Z,14Z)/20:5(5Z,8Z,11Z,14Z,17Z)); PA(20:4(5Z,8Z,11Z,14Z)/20:5(6E,8Z,11Z,14Z,17Z)-OH(5)); PA(20:4(5Z,8Z,11Z,14Z)/20:5(7Z,9Z,11E,13E,17Z)-3OH(5,6,15)); PA(20:4(5Z,8Z,11Z,14Z)/22:0); PA(20:4(5Z,8Z,11Z,14Z)/22:1(13Z)); PA(20:4(5Z,8Z,11Z,14Z)/22:2(13Z,16Z)); PA(20:4(5Z,8Z,11Z,14Z)/22:4(7Z,10Z,13Z,16Z)); PA(20:4(5Z,8Z,11Z,14Z)/22:5(4Z,7Z,10Z,13Z,16Z)); PA(20:4(5Z,8Z,11Z,14Z)/22:5(4Z,7Z,10Z,13Z,19Z)-O(16,17)); PA(20:4(5Z,8Z,11Z,14Z)/22:5(7Z,10Z,13Z,16Z,19Z)); PA(20:4(5Z,8Z,11Z,14Z)/22:6(4Z,7Z,10Z,12E,16Z,19Z)-OH(14)); PA(20:4(5Z,8Z,11Z,14Z)/22:6(4Z,7Z,10Z,13E,15E,19Z)-OH(17)); PA(20:4(5Z,8Z,11Z,14Z)/22:6(4Z,7Z,10Z,13Z,16Z,19Z)); PA(20:4(5Z,8Z,11Z,14Z)/22:6(4Z,7Z,11E,13Z,15E,19Z)-2OH(10S,17)); PA(20:4(5Z,8Z,11Z,14Z)/22:6(4Z,8Z,10Z,13Z,16Z,19Z)-OH(7)); PA(20:4(5Z,8Z,11Z,14Z)/22:6(5Z,7Z,10Z,13Z,16Z,19Z)-OH(4)); PA(20:4(5Z,8Z,11Z,14Z)/22:6(5Z,8E,10Z,13Z,15E,19Z)-2OH(7S, 17S)); PA(20:4(5Z,8Z,11Z,14Z)/24:0); PA(20:4(5Z,8Z,11Z,14Z)/24:1(15Z)); PA(20:4(5Z,8Z,11Z,14Z)/5-iso PGF2VI); PA(20:4(5Z,8Z,11Z,14Z)/6 keto-PGF1alpha); PA(20:4(5Z,8Z,11Z,14Z)/LTE4); PA(20:4(5Z,8Z,11Z,14Z)/PGD1); PA(20:4(5Z,8Z,11Z,14Z)/PGD2); PA(20:4(5Z,8Z,11Z,14Z)/PGE1); PA(20:4(5Z,8Z,11Z,14Z)/PGE2); PA(20:4(5Z,8Z,11Z,14Z)/PGF1alpha); PA(20:4(5Z,8Z,11Z,14Z)/PGF2alpha); PA(20:4(5Z,8Z,11Z,14Z)/PGJ2); PA(20:4(5Z,8Z,11Z,14Z)/TXB2); PA(20:4(6E,8Z,11Z,13E)-2OH(5S,15S)/10:0); PA(20:4(6E,8Z,11Z,13E)-2OH(5S,15S)/12:0); PA(20:4(6E,8Z,11Z,13E)-2OH(5S,15S)/13:0); PA(20:4(6E,8Z,11Z,13E)-2OH(5S,15S)/14:0); PA(20:4(6E,8Z,11Z,13E)-2OH(5S,15S)/14:1(9Z)); PA(20:4(6E,8Z,11Z,13E)-2OH(5S,15S)/15:0); PA(20:4(6E,8Z,11Z,13E)-2OH(5S,15S)/16:0); PA(20:4(6E,8Z,11Z,13E)-2OH(5S,15S)/16:1(9Z)); PA(20:4(6E,8Z,11Z,13E)-2OH(5S,15S)/17:0); PA(20:4(6E,8Z,11Z,13E)-2OH(5S,15S)/18:0); PA(20:4(6E,8Z,11Z,13E)-2OH(5S,15S)/18:1(11Z)); PA(20:4(6E,8Z,11Z,13E)-2OH(5S,15S)/18:1(9Z)); PA(20:4(6E,8Z,11Z,13E)-2OH(5S,15S)/18:2(9Z,11Z)); PA(20:4(6E,8Z,11Z,13E)-2OH(5S,15S)/18:2(9Z,12Z)); PA(20:4(6E,8Z,11Z,13E)-2OH(5S,15S)/18:3(6Z,9Z,12Z)); PA(20:4(6E,8Z,11Z,13E)-2OH(5S,15S)/18:3(9Z,12Z,15Z)); PA(20:4(6E,8Z,11Z,13E)-2OH(5S,15S)/18:4(6Z,9Z,12Z,15Z)); PA(20:4(6E,8Z,11Z,13E)-2OH(5S,15S)/19:0); PA(20:4(6E,8Z,11Z,13E)-2OH(5S,15S)/19:2(10Z,13Z)); PA(20:4(6E,8Z,11Z,13E)-2OH(5S,15S)/20:0); PA(20:4(6E,8Z,11Z,13E)-2OH(5S,15S)/20:1(11Z)); PA(20:4(6E,8Z,11Z,13E)-2OH(5S,15S)/20:2(11Z,14Z)); PA(20:4(6E,8Z,11Z,13E)-2OH(5S,15S)/20:3(5Z,8Z,11Z)); PA(20:4(6E,8Z,11Z,13E)-2OH(5S,15S)/20:3(8Z,11Z,14Z)); PA(20:4(6E,8Z,11Z,13E)-2OH(5S,15S)/20:4(5Z,8Z,11Z,14Z)); PA(20:4(6E,8Z,11Z,13E)-2OH(5S,15S)/20:4(8Z,11Z,14Z,17Z)); PA(20:4(6E,8Z,11Z,13E)-2OH(5S,15S)/20:5(5Z,8Z,11Z,14Z,17Z)); PA(20:4(6E,8Z,11Z,13E)-2OH(5S,15S)/21:0); PA(20:4(6E,8Z,11Z,13E)-2OH(5S,15S)/22:0); PA(20:4(6E,8Z,11Z,13E)-2OH(5S,15S)/22:1(13Z)); PA(20:4(6E,8Z,11Z,13E)-2OH(5S,15S)/22:2(13Z,16Z)); PA(20:4(6E,8Z,11Z,13E)-2OH(5S,15S)/22:4(7Z,10Z,13Z,16Z)); PA(20:4(6E,8Z,11Z,13E)-2OH(5S,15S)/22:5(4Z,7Z,10Z,13Z,16Z)); PA(20:4(6E,8Z,11Z,13E)-2OH(5S,15S)/22:5(7Z,10Z,13Z,16Z,19Z)); PA(20:4(6E,8Z,11Z,13E)-2OH(5S,15S)/22:6(4Z,7Z,10Z,13Z,16Z,19Z)); PA(20:4(6E,8Z,11Z,13E)-2OH(5S,15S)/24:0); PA(20:4(6E,8Z,11Z,13E)-2OH(5S,15S)/24:1(15Z)); PA(20:4(6E,8Z,11Z,13E)-2OH(5S,15S)/2:0); PA(20:4(6E,8Z,11Z,13E)-2OH(5S,15S)/8:0); PA(20:4(6E,8Z,11Z,13E)-2OH(5S,15S)/a-13:0); PA(20:4(6E,8Z,11Z,13E)-2OH(5S,15S)/a-15:0); PA(20:4(6E,8Z,11Z,13E)-2OH(5S,15S)/a-17:0); PA(20:4(6E,8Z,11Z,13E)-2OH(5S,15S)/a-21:0); PA(20:4(6E,8Z,11Z,13E)-2OH(5S,15S)/a-25:0); PA(20:4(6E,8Z,11Z,13E)-2OH(5S,15S)/i-12:0); PA(20:4(6E,8Z,11Z,13E)-2OH(5S,15S)/i-13:0); PA(20:4(6E,8Z,11Z,13E)-2OH(5S,15S)/i-14:0); PA(20:4(6E,8Z,11Z,13E)-2OH(5S,15S)/i-15:0); PA(20:4(6E,8Z,11Z,13E)-2OH(5S,15S)/i-16:0); PA(20:4(6E,8Z,11Z,13E)-2OH(5S,15S)/i-17:0); PA(20:4(6E,8Z,11Z,13E)-2OH(5S,15S)/i-18:0); PA(20:4(6E,8Z,11Z,13E)-2OH(5S,15S)/i-19:0); PA(20:4(6E,8Z,11Z,13E)-2OH(5S,15S)/i-20:0); PA(20:4(6E,8Z,11Z,13E)-2OH(5S,15S)/i-21:0); PA(20:4(6E,8Z,11Z,13E)-2OH(5S,15S)/i-22:0); PA(20:4(6E,8Z,11Z,13E)-2OH(5S,15S)/i-24:0); PA(20:4(6E,8Z,11Z,13E)-2OH(5S,15S)/P-16:0); PA(20:4(6E,8Z,11Z,14Z)+=O(5)/10:0); PA(20:4(6E,8Z,11Z,14Z)+=O(5)/12:0); PA(20:4(6E,8Z,11Z,14Z)+=O(5)/13:0); PA(20:4(6E,8Z,11Z,14Z)+=O(5)/14:0); PA(20:4(6E,8Z,11Z,14Z)+=O(5)/14:1(9Z)); PA(20:4(6E,8Z,11Z,14Z)+=O(5)/15:0); PA(20:4(6E,8Z,11Z,14Z)+=O(5)/16:0); PA(20:4(6E,8Z,11Z,14Z)+=O(5)/16:1(9Z)); PA(20:4(6E,8Z,11Z,14Z)+=O(5)/17:0); PA(20:4(6E,8Z,11Z,14Z)+=O(5)/18:0); PA(20:4(6E,8Z,11Z,14Z)+=O(5)/18:1(11Z)); PA(20:4(6E,8Z,11Z,14Z)+=O(5)/18:1(9Z)); PA(20:4(6E,8Z,11Z,14Z)+=O(5)/18:2(9Z,11Z)); PA(20:4(6E,8Z,11Z,14Z)+=O(5)/18:2(9Z,12Z)); PA(20:4(6E,8Z,11Z,14Z)+=O(5)/18:3(6Z,9Z,12Z)); PA(20:4(6E,8Z,11Z,14Z)+=O(5)/18:3(9Z,12Z,15Z)); PA(20:4(6E,8Z,11Z,14Z)+=O(5)/18:4(6Z,9Z,12Z,15Z)); PA(20:4(6E,8Z,11Z,14Z)+=O(5)/19:0); PA(20:4(6E,8Z,11Z,14Z)+=O(5)/19:2(10Z,13Z)); PA(20:4(6E,8Z,11Z,14Z)+=O(5)/20:0); PA(20:4(6E,8Z,11Z,14Z)+=O(5)/20:1(11Z)); PA(20:4(6E,8Z,11Z,14Z)+=O(5)/20:2(11Z,14Z)); PA(20:4(6E,8Z,11Z,14Z)+=O(5)/20:3(5Z,8Z,11Z)); PA(20:4(6E,8Z,11Z,14Z)+=O(5)/20:3(8Z,11Z,14Z)); PA(20:4(6E,8Z,11Z,14Z)+=O(5)/20:4(5Z,8Z,11Z,14Z)); PA(20:4(6E,8Z,11Z,14Z)+=O(5)/20:4(8Z,11Z,14Z,17Z)); PA(20:4(6E,8Z,11Z,14Z)+=O(5)/20:5(5Z,8Z,11Z,14Z,17Z)); PA(20:4(6E,8Z,11Z,14Z)+=O(5)/21:0); PA(20:4(6E,8Z,11Z,14Z)+=O(5)/22:0); PA(20:4(6E,8Z,11Z,14Z)+=O(5)/22:1(13Z)); PA(20:4(6E,8Z,11Z,14Z)+=O(5)/22:2(13Z,16Z)); PA(20:4(6E,8Z,11Z,14Z)+=O(5)/22:4(7Z,10Z,13Z,16Z)); PA(20:4(6E,8Z,11Z,14Z)+=O(5)/22:5(4Z,7Z,10Z,13Z,16Z)); PA(20:4(6E,8Z,11Z,14Z)+=O(5)/22:5(7Z,10Z,13Z,16Z,19Z)); PA(20:4(6E,8Z,11Z,14Z)+=O(5)/22:6(4Z,7Z,10Z,13Z,16Z,19Z)); PA(20:4(6E,8Z,11Z,14Z)+=O(5)/24:0); PA(20:4(6E,8Z,11Z,14Z)+=O(5)/24:1(15Z)); PA(20:4(6E,8Z,11Z,14Z)+=O(5)/2:0); PA(20:4(6E,8Z,11Z,14Z)+=O(5)/8:0); PA(20:4(6E,8Z,11Z,14Z)+=O(5)/a-13:0); PA(20:4(6E,8Z,11Z,14Z)+=O(5)/a-15:0); PA(20:4(6E,8Z,11Z,14Z)+=O(5)/a-17:0); PA(20:4(6E,8Z,11Z,14Z)+=O(5)/a-21:0); PA(20:4(6E,8Z,11Z,14Z)+=O(5)/a-25:0); PA(20:4(6E,8Z,11Z,14Z)+=O(5)/i-12:0); PA(20:4(6E,8Z,11Z,14Z)+=O(5)/i-13:0); PA(20:4(6E,8Z,11Z,14Z)+=O(5)/i-14:0); PA(20:4(6E,8Z,11Z,14Z)+=O(5)/i-15:0); PA(20:4(6E,8Z,11Z,14Z)+=O(5)/i-16:0); PA(20:4(6E,8Z,11Z,14Z)+=O(5)/i-17:0); PA(20:4(6E,8Z,11Z,14Z)+=O(5)/i-18:0); PA(20:4(6E,8Z,11Z,14Z)+=O(5)/i-19:0); PA(20:4(6E,8Z,11Z,14Z)+=O(5)/i-20:0); PA(20:4(6E,8Z,11Z,14Z)+=O(5)/i-21:0); PA(20:4(6E,8Z,11Z,14Z)+=O(5)/i-22:0); PA(20:4(6E,8Z,11Z,14Z)+=O(5)/i-24:0); PA(20:4(6E,8Z,11Z,14Z)+=O(5)/P-16:0); PA(20:4(6E,8Z,11Z,14Z)-OH(5S)/10:0); PA(20:4(6E,8Z,11Z,14Z)-OH(5S)/12:0); PA(20:4(6E,8Z,11Z,14Z)-OH(5S)/13:0); PA(20:4(6E,8Z,11Z,14Z)-OH(5S)/14:0); PA(20:4(6E,8Z,11Z,14Z)-OH(5S)/14:1(9Z)); PA(20:4(6E,8Z,11Z,14Z)-OH(5S)/15:0); PA(20:4(6E,8Z,11Z,14Z)-OH(5S)/16:0); PA(20:4(6E,8Z,11Z,14Z)-OH(5S)/16:1(9Z)); PA(20:4(6E,8Z,11Z,14Z)-OH(5S)/17:0); PA(20:4(6E,8Z,11Z,14Z)-OH(5S)/18:0); PA(20:4(6E,8Z,11Z,14Z)-OH(5S)/18:1(11Z)); PA(20:4(6E,8Z,11Z,14Z)-OH(5S)/18:1(9Z)); PA(20:4(6E,8Z,11Z,14Z)-OH(5S)/18:2(9Z,11Z)); PA(20:4(6E,8Z,11Z,14Z)-OH(5S)/18:2(9Z,12Z)); PA(20:4(6E,8Z,11Z,14Z)-OH(5S)/18:3(6Z,9Z,12Z)); PA(20:4(6E,8Z,11Z,14Z)-OH(5S)/18:3(9Z,12Z,15Z)); PA(20:4(6E,8Z,11Z,14Z)-OH(5S)/18:4(6Z,9Z,12Z,15Z)); PA(20:4(6E,8Z,11Z,14Z)-OH(5S)/19:0); PA(20:4(6E,8Z,11Z,14Z)-OH(5S)/19:2(10Z,13Z)); PA(20:4(6E,8Z,11Z,14Z)-OH(5S)/20:0); PA(20:4(6E,8Z,11Z,14Z)-OH(5S)/20:1(11Z)); PA(20:4(6E,8Z,11Z,14Z)-OH(5S)/20:2(11Z,14Z)); PA(20:4(6E,8Z,11Z,14Z)-OH(5S)/20:3(5Z,8Z,11Z)); PA(20:4(6E,8Z,11Z,14Z)-OH(5S)/20:3(8Z,11Z,14Z)); PA(20:4(6E,8Z,11Z,14Z)-OH(5S)/20:4(5Z,8Z,11Z,14Z)); PA(20:4(6E,8Z,11Z,14Z)-OH(5S)/20:4(8Z,11Z,14Z,17Z)); PA(20:4(6E,8Z,11Z,14Z)-OH(5S)/20:5(5Z,8Z,11Z,14Z,17Z)); PA(20:4(6E,8Z,11Z,14Z)-OH(5S)/21:0); PA(20:4(6E,8Z,11Z,14Z)-OH(5S)/22:0); PA(20:4(6E,8Z,11Z,14Z)-OH(5S)/22:1(13Z)); PA(20:4(6E,8Z,11Z,14Z)-OH(5S)/22:2(13Z,16Z)); PA(20:4(6E,8Z,11Z,14Z)-OH(5S)/22:4(7Z,10Z,13Z,16Z)); PA(20:4(6E,8Z,11Z,14Z)-OH(5S)/22:5(4Z,7Z,10Z,13Z,16Z)); PA(20:4(6E,8Z,11Z,14Z)-OH(5S)/22:5(7Z,10Z,13Z,16Z,19Z)); PA(20:4(6E,8Z,11Z,14Z)-OH(5S)/22:6(4Z,7Z,10Z,13Z,16Z,19Z)); PA(20:4(6E,8Z,11Z,14Z)-OH(5S)/24:0); PA(20:4(6E,8Z,11Z,14Z)-OH(5S)/24:1(15Z)); PA(20:4(6E,8Z,11Z,14Z)-OH(5S)/2:0); PA(20:4(6E,8Z,11Z,14Z)-OH(5S)/8:0); PA(20:4(6E,8Z,11Z,14Z)-OH(5S)/a-13:0); PA(20:4(6E,8Z,11Z,14Z)-OH(5S)/a-15:0); PA(20:4(6E,8Z,11Z,14Z)-OH(5S)/a-17:0); PA(20:4(6E,8Z,11Z,14Z)-OH(5S)/a-21:0); PA(20:4(6E,8Z,11Z,14Z)-OH(5S)/a-25:0); PA(20:4(6E,8Z,11Z,14Z)-OH(5S)/i-12:0); PA(20:4(6E,8Z,11Z,14Z)-OH(5S)/i-13:0); PA(20:4(6E,8Z,11Z,14Z)-OH(5S)/i-14:0); PA(20:4(6E,8Z,11Z,14Z)-OH(5S)/i-15:0); PA(20:4(6E,8Z,11Z,14Z)-OH(5S)/i-16:0); PA(20:4(6E,8Z,11Z,14Z)-OH(5S)/i-17:0); PA(20:4(6E,8Z,11Z,14Z)-OH(5S)/i-18:0); PA(20:4(6E,8Z,11Z,14Z)-OH(5S)/i-19:0); PA(20:4(6E,8Z,11Z,14Z)-OH(5S)/i-20:0); PA(20:4(6E,8Z,11Z,14Z)-OH(5S)/i-21:0); PA(20:4(6E,8Z,11Z,14Z)-OH(5S)/i-22:0); PA(20:4(6E,8Z,11Z,14Z)-OH(5S)/i-24:0); PA(20:4(6E,8Z,11Z,14Z)-OH(5S)/P-16:0); PA(20:4(6Z,8E,10E,14Z)-2OH(5S,12R)/10:0); PA(20:4(6Z,8E,10E,14Z)-2OH(5S,12R)/12:0); PA(20:4(6Z,8E,10E,14Z)-2OH(5S,12R)/13:0); PA(20:4(6Z,8E,10E,14Z)-2OH(5S,12R)/14:0); PA(20:4(6Z,8E,10E,14Z)-2OH(5S,12R)/14:1(9Z)); PA(20:4(6Z,8E,10E,14Z)-2OH(5S,12R)/15:0); PA(20:4(6Z,8E,10E,14Z)-2OH(5S,12R)/16:0); PA(20:4(6Z,8E,10E,14Z)-2OH(5S,12R)/16:1(9Z)); PA(20:4(6Z,8E,10E,14Z)-2OH(5S,12R)/17:0); PA(20:4(6Z,8E,10E,14Z)-2OH(5S,12R)/18:0); PA(20:4(6Z,8E,10E,14Z)-2OH(5S,12R)/18:1(11Z)); PA(20:4(6Z,8E,10E,14Z)-2OH(5S,12R)/18:1(9Z)); PA(20:4(6Z,8E,10E,14Z)-2OH(5S,12R)/18:2(9Z,11Z)); PA(20:4(6Z,8E,10E,14Z)-2OH(5S,12R)/18:2(9Z,12Z)); PA(20:4(6Z,8E,10E,14Z)-2OH(5S,12R)/18:3(6Z,9Z,12Z)); PA(20:4(6Z,8E,10E,14Z)-2OH(5S,12R)/18:3(9Z,12Z,15Z)); PA(20:4(6Z,8E,10E,14Z)-2OH(5S,12R)/18:4(6Z,9Z,12Z,15Z)); PA(20:4(6Z,8E,10E,14Z)-2OH(5S,12R)/19:0); PA(20:4(6Z,8E,10E,14Z)-2OH(5S,12R)/19:2(10Z,13Z)); PA(20:4(6Z,8E,10E,14Z)-2OH(5S,12R)/20:0); PA(20:4(6Z,8E,10E,14Z)-2OH(5S,12R)/20:1(11Z)); PA(20:4(6Z,8E,10E,14Z)-2OH(5S,12R)/20:2(11Z,14Z)); PA(20:4(6Z,8E,10E,14Z)-2OH(5S,12R)/20:3(5Z,8Z,11Z)); PA(20:4(6Z,8E,10E,14Z)-2OH(5S,12R)/20:3(8Z,11Z,14Z)); PA(20:4(6Z,8E,10E,14Z)-2OH(5S,12R)/20:4(5Z,8Z,11Z,14Z)); PA(20:4(6Z,8E,10E,14Z)-2OH(5S,12R)/20:4(8Z,11Z,14Z,17Z)); PA(20:4(6Z,8E,10E,14Z)-2OH(5S,12R)/20:5(5Z,8Z,11Z,14Z,17Z)); PA(20:4(6Z,8E,10E,14Z)-2OH(5S,12R)/21:0); PA(20:4(6Z,8E,10E,14Z)-2OH(5S,12R)/22:0); PA(20:4(6Z,8E,10E,14Z)-2OH(5S,12R)/22:1(13Z)); PA(20:4(6Z,8E,10E,14Z)-2OH(5S,12R)/22:2(13Z,16Z)); PA(20:4(6Z,8E,10E,14Z)-2OH(5S,12R)/22:4(7Z,10Z,13Z,16Z)); PA(20:4(6Z,8E,10E,14Z)-2OH(5S,12R)/22:5(4Z,7Z,10Z,13Z,16Z)); PA(20:4(6Z,8E,10E,14Z)-2OH(5S,12R)/22:5(7Z,10Z,13Z,16Z,19Z)); PA(20:4(6Z,8E,10E,14Z)-2OH(5S,12R)/22:6(4Z,7Z,10Z,13Z,16Z,19Z)); PA(20:4(6Z,8E,10E,14Z)-2OH(5S,12R)/24:0); PA(20:4(6Z,8E,10E,14Z)-2OH(5S,12R)/24:1(15Z)); PA(20:4(6Z,8E,10E,14Z)-2OH(5S,12R)/2:0); PA(20:4(6Z,8E,10E,14Z)-2OH(5S,12R)/8:0); PA(20:4(6Z,8E,10E,14Z)-2OH(5S,12R)/a-13:0); PA(20:4(6Z,8E,10E,14Z)-2OH(5S,12R)/a-15:0); PA(20:4(6Z,8E,10E,14Z)-2OH(5S,12R)/a-17:0); PA(20:4(6Z,8E,10E,14Z)-2OH(5S,12R)/a-21:0); PA(20:4(6Z,8E,10E,14Z)-2OH(5S,12R)/a-25:0); PA(20:4(6Z,8E,10E,14Z)-2OH(5S,12R)/i-12:0); PA(20:4(6Z,8E,10E,14Z)-2OH(5S,12R)/i-13:0); PA(20:4(6Z,8E,10E,14Z)-2OH(5S,12R)/i-14:0); PA(20:4(6Z,8E,10E,14Z)-2OH(5S,12R)/i-15:0); PA(20:4(6Z,8E,10E,14Z)-2OH(5S,12R)/i-16:0); PA(20:4(6Z,8E,10E,14Z)-2OH(5S,12R)/i-17:0); PA(20:4(6Z,8E,10E,14Z)-2OH(5S,12R)/i-18:0); PA(20:4(6Z,8E,10E,14Z)-2OH(5S,12R)/i-19:0); PA(20:4(6Z,8E,10E,14Z)-2OH(5S,12R)/i-20:0); PA(20:4(6Z,8E,10E,14Z)-2OH(5S,12R)/i-21:0); PA(20:4(6Z,8E,10E,14Z)-2OH(5S,12R)/i-22:0)

Protein: Lysocardiolipin acyltransferase 1 (gene LCLAT1, UniProt Q6UWP7, HMDBP07309, locus 2p23.1); also called 1-AGP acyltransferase 8, 1-AGPAT 8, 1-acylglycerol-3-phosphate O-acyltransferase 8, Acyl-CoA:lysocardiolipin acyltransferase 1, SubName: Putative uncharacterized protein LCLAT1 (part 6 of 12)